iAF1260b (SBRG/bigg_models_data): Alternate Carbon Metabolism
Organism: Escherichia coli str. K-12 substr. MG1655
180 reactions and 159 genes.
The model file names no subsystems; reactions are grouped by the subsystem or pathway that their identifiers have in BiGG, VMH, KEGG or MetaCyc, so a group may be only a fragment of its pathway.

reaction | equation | compartment | EC | gene rule | PMID
2DGLCNRx: _2-dehydro-D-gluconate reductase (NADH) | 2-Dehydro-D-gluconate + H+ + NADH => D-Gluconate + NAD+ | cytosol | - | ghrB [b3553] | -
5DGLCNR: _5-dehydro-D-gluconate reductase | 5-Dehydro-D-gluconate + H+ + NADPH <=> D-Gluconate + NADP+ | cytosol | 1.1.1, 1.1.1.69 | idnO [b4266] | -
GNK: gluconokinase | ATP + D-Gluconate => 6-Phospho-D-gluconate + ADP + H+ | cytosol | 2.7.1.12 | gntK [b3437] or idnK [b4268] | -
2DGLCNRy: _2-dehydro-D-gluconate reductase (NADPH) | 2-Dehydro-D-gluconate + H+ + NADPH => D-Gluconate + NADP+ | cytosol | 1.1.1.215 | ghrB [b3553] | -
3HCINNMH: _3-hydroxycinnamate hydroxylase | 3-hydroxycinnamic acid + H+ + NADH + O2 => 2,3-dihydroxicinnamic acid + H2O + NAD+ | cytosol | 1.14.13.127 | mhpA [b0347] | -
DHCINDO: _2,3-dihydroxycinnamate 1,2-dioxygenase | 2,3-dihydroxicinnamic acid + O2 => H+ + 2-hydroxy-6-ketononatrienedioate | cytosol | 1.13.11.16 | mhpB [b0348] | -
HKNTDH: _2-hydroxy-6-ketononotrienedioate hydrolase | H2O + 2-hydroxy-6-ketononatrienedioate => Fumarate + H+ + 2-Oxopent-4-enoate | cytosol | 3.7.1.14 | mhpC [b0349] | -
OP4ENH: _2-oxopent-4-enoate hydratase | H2O + 2-Oxopent-4-enoate => 4-Hydroxy-2-oxopentanoate | cytosol | 4.2.1.80 | mhpD [b0350] | -
HOPNTAL: _4-hydroxy-2-oxopentanoate aldolase | 4-Hydroxy-2-oxopentanoate => Acetaldehyde + Pyruvate | cytosol | 4.1.2, 4.1.2.n4, 4.1.3.39 | mhpE [b0352] | -
ALDD2x: aldehyde dehydrogenase (acetaldehyde, NAD) | Acetaldehyde + H2O + NAD+ => Acetate + 2 H+ + NADH | cytosol | 1.2.1.3, 1.2.1.5 | puuC [b1300] | -
ALDD2y: aldehyde dehydrogenase (acetaldehyde, NADP) | Acetaldehyde + H2O + NADP+ => Acetate + 2 H+ + NADPH | cytosol | 1.2.1.-, 1.2.1.4, 1.2.1.5 | aldB [b3588] | -
DDPGALA: _2-dehydro-3-deoxy-6-phosphogalactonate aldolase | 2-Dehydro-3-deoxy-D-galactonate 6-phosphate <=> Glyceraldehyde 3-phosphate + Pyruvate | cytosol | 4.1.2.21, 4.1.2.55 | dgoA [b4477] | -
TGBPA: Tagatose-bisphosphate aldolase | D-Tagatose 1,6-biphosphate <=> Dihydroxyacetone phosphate + Glyceraldehyde 3-phosphate | cytosol | 4.1.2.40 | (kbaY [b3137] and kbaZ [b3132]) or (gatY [b2096] and gatZ [b2095]) | -
FCLPA: L-fuculose 1-phosphate aldolase | L-Fuculose 1-phosphate <=> Dihydroxyacetone phosphate + L-Lactaldehyde | cytosol | 4.1.2.17 | ygbL [b2738] or fucA [b2800] | -
G3PD2: glycerol-3-phosphate dehydrogenase (NADP) | Glycerol 3-phosphate + NADP+ <=> Dihydroxyacetone phosphate + H+ + NADPH | cytosol | 1.1.1.94 | gpsA [b3608] | -
RMPA: Rhamnulose-1-phosphate aldolase | L-Rhamnulose 1-phosphate <=> Dihydroxyacetone phosphate + L-Lactaldehyde | cytosol | 4.1.2.19 | rhaD [b3902] | -
LCADi: lactaldehyde dehydrogenase | H2O + L-Lactaldehyde + NAD+ => 2 H+ + L-Lactate + NADH | cytosol | 1.2.1.22 | aldA [b1415] | -
LCARS: lacaldehyde reductase (S-propane-1,2-diol forming) | H+ + L-Lactaldehyde + NADH <=> (S)-Propane-1,2-diol + NAD+ | cytosol | 1.1.1.77 | fucO [b2799] | -
MCITL2: methylisocitrate lyase | methylisocitrate <=> Pyruvate + Succinate | cytosol | 4.1.3.30 | prpB [b0331] | -
PPCSCT: Propanoyl-CoA: succinate CoA-transferase | Propanoyl-CoA + Succinate => Propionate (n-C3:0) + Succinyl-CoA | cytosol | 2.8.3.1 | scpC [b2920] | -
ACCOAL: acetate-CoA ligase (ADP-forming) | ATP + CoA + Propionate (n-C3:0) => ADP + Phosphate + Propanoyl-CoA | cytosol | 6.2.1.13 | prpE [b0335] | -
MCITS: _2-methylcitrate synthase | H2O + Oxaloacetate + Propanoyl-CoA => 2-Methylcitrate + CoA + H+ | cytosol | 2.3.3.5 | prpC [b0333] | -
MCITD: _2-methylcitrate dehydratase | 2-Methylcitrate => cis-2-Methylaconitate + H2O | cytosol | 4.2.1.79 | prpD [b0334] | -
PTA2: Phosphate acetyltransferase | Phosphate + Propanoyl-CoA => CoA + Propanoyl phosphate | cytosol | 2.3.1.222, 2.3.1.8 | pta [b2297] | -
PPAKr: Propionate kinase | ADP + Propanoyl phosphate <=> ATP + Propionate (n-C3:0) | cytosol | 2.7.2.15 | tdcD [b3115] | -
MMM2: Methylmalonyl-CoA mutase | Succinyl-CoA => (R)-Methylmalonyl-CoA | cytosol | 5.4.99.2 | scpA [b2917] | -
MME: methylmalonyl-CoA epimerase | (R)-Methylmalonyl-CoA <=> (S)-Methylmalonyl-CoA | cytosol | 5.1.99.1 | - | -
MMCD: Methylmalonyl-CoA decarboxylase | H+ + (S)-Methylmalonyl-CoA => CO2 + Propanoyl-CoA | cytosol | 4.1.1.41, 4.1.1.9 | scpB [b2919] | -
3HPPPNH: _3-(3-hydroxy-phenyl)propionate hydroxylase | 3-(3-hydroxy-phenyl)propionate + H+ + NADH + O2 => 3-(2,3-Dihydroxyphenyl)propanoate + H2O + NAD+ | cytosol | 1.14.13.127 | mhpA [b0347] | -
HPPPNDO: _2,3-dihydroxypheylpropionate 1,2-dioxygenase | 3-(2,3-Dihydroxyphenyl)propanoate + O2 => H+ + 2-Hydroxy-6-oxonona-2,4-diene-1,9-dioate | cytosol | 1.13.11.16 | mhpB [b0348] | -
HKNDDH: _2-hydroxy-6-ketonona-2,4-dienedioic acid hydrolase | H2O + 2-Hydroxy-6-oxonona-2,4-diene-1,9-dioate => H+ + 2-Oxopent-4-enoate + Succinate | cytosol | 3.7.1.14 | mhpC [b0349] | -
A5PISO: arabinose-5-phosphate isomerase | D-Ribulose 5-phosphate <=> D-Arabinose 5-phosphate | cytosol | 5.3.1.13 | kdsD [b3197] or gutQ [b2708] | -
AAMYL: alpha-amylase | 1,4-alpha-D-glucan => Maltohexaose | cytosol | - | amyA [b1927] | -
AMALT4: Amylomaltase (maltohexaose) | Maltose + Maltohexaose => D-Glucose + Maltoheptaose | cytosol | 2.4.1.25 | malQ [b3416] | -
GLCATr: D-glucose O-acetyltransferase | Acetyl-CoA + D-Glucose <=> 6-Acetyl-D-glucose + CoA | cytosol | 2.3.1.79 | maa [b0459] | -
XYLI2: xylose isomerase | D-Glucose <=> D-Fructose | cytosol | 5.3.1.5 | xylA [b3565] | -
HEX7: hexokinase (D-fructose:ATP) | ATP + D-Fructose => ADP + D-Fructose 6-phosphate + H+ | cytosol | 2.7.1.1, 2.7.1.4 | mak [b0394] | -
ALLULPE: Allulose 6-phosphate epimerase | Allulose 6-phosphate <=> D-Fructose 6-phosphate | cytosol | 5.1.3, 5.1.3.- | alsE [b4085] | -
F6PP: D-fructose 6-phosphate phosphatase | D-Fructose 6-phosphate + H2O => D-Fructose + Phosphate | cytosol | - | ybiV [b0822] | -
M1PD: mannitol-1-phosphate 5-dehydrogenase | D-Mannitol 1-phosphate + NAD+ <=> D-Fructose 6-phosphate + H+ + NADH | cytosol | 1.1.1.17 | mtlD [b3600] | -
MAN6PI: mannose-6-phosphate isomerase | D-Mannose 6-phosphate <=> D-Fructose 6-phosphate | cytosol | 5.3.1.8 | manA [b1613] | -
SBTPD: sorbitol-6-phosphate dehydrogenase | NAD+ + D-Sorbitol 6-phosphate <=> D-Fructose 6-phosphate + H+ + NADH | cytosol | 1.1.1.140 | srlD [b2705] | -
MLTG5: Maltodextrin glucosidase (maltoheptaose) | H2O + Maltoheptaose => D-Glucose + Maltohexaose | cytosol | 3.2.1.20 | malZ [b0403] | -
MLTG4: Maltodextrin glucosidase (maltohexaose) | H2O + Maltohexaose => D-Glucose + Maltopentaose | cytosol | 3.2.1.20 | malZ [b0403] | -
AMALT3: Amylomaltase (maltopentaose) | Maltose + Maltopentaose => D-Glucose + Maltohexaose | cytosol | 2.4.1.25 | malQ [b3416] | -
MLTP2: Maltodextrin phosphorylase (maltohexaose) | Maltohexaose + Phosphate <=> D-Glucose 1-phosphate + Maltopentaose | cytosol | 2.4.1.1 | malP [b3417] | -
MLTP1: Maltodextrin phosphorylase (maltopentaose) | Maltopentaose + Phosphate <=> D-Glucose 1-phosphate + Maltotetraose | cytosol | 2.4.1.1 | malP [b3417] | -
MLTP3: Maltodextrin phosphorylase (maltoheptaose) | Maltoheptaose + Phosphate <=> D-Glucose 1-phosphate + Maltohexaose | cytosol | 2.4.1.1 | malP [b3417] | -
PGMT: phosphoglucomutase | D-Glucose 1-phosphate <=> D-Glucose 6-phosphate | cytosol | 5.4.2.2, 5.4.2.5, 5.4.2.8 | pgm [b0688] or yqaB [b2690] | -
FRULYSDG: Fructoselysine phosphate deglycase | fructoselysine Phosphate + H2O <=> D-Glucose 6-phosphate + L-Lysine | cytosol | - | frlB [b3371] | -
TRE6PS: alpha,alpha-trehalose-phosphate synthase (UDP-forming) | D-Glucose 6-phosphate + UDPglucose => H+ + alpha,alpha'-Trehalose 6-phosphate + UDP | cytosol | 2.4.1.15 | otsA [b1896] | -
TRE6PH: trehalose-6-phosphate hydrolase | H2O + alpha,alpha'-Trehalose 6-phosphate => D-Glucose 6-phosphate + D-Glucose | cytosol | 3.2.1.122, 3.2.1.93 | treC [b4239] | -
TRE6PP: trehalose-phosphatase | H2O + alpha,alpha'-Trehalose 6-phosphate => Phosphate + Trehalose | cytosol | 3.1.3.12 | otsB [b1897] | -
TREH: alpha,alpha-trehalase | H2O + Trehalose => 2 D-Glucose | cytosol | 3.2.1.28 | treF [b3519] | -
UGLT: UDPglucose--hexose-1-phosphate uridylyltransferase | alpha-D-Galactose 1-phosphate + UDPglucose <=> D-Glucose 1-phosphate + UDPgalactose | cytosol | 2.7.7.12 | galT [b0758] | -
UDPG4E: UDPglucose 4-epimerase | UDPglucose <=> UDPgalactose | cytosol | 5.1.3.2 | galE [b0759] | -
AMALT2: Amylomaltase (maltotetraose) | Maltose + Maltotetraose => D-Glucose + Maltopentaose | cytosol | 2.4.1.25 | malQ [b3416] | -
MLTG3: Maltodextrin glucosidase (maltopentaose) | H2O + Maltopentaose => D-Glucose + Maltotetraose | cytosol | 3.2.1.20, 3.2.1.74 | malZ [b0403] | -
MLTG2: Maltodextrin glucosidase (maltotetraose) | H2O + Maltotetraose => D-Glucose + Maltotriose | cytosol | - | malZ [b0403] | -
AMALT1: Amylomaltase (maltotriose) | Maltose + Maltotriose => D-Glucose + Maltotetraose | cytosol | 2.4.1.25 | malQ [b3416] | -
MLTG1: Maltodextrin glucosidase (maltotriose) | H2O + Maltotriose => D-Glucose + Maltose | cytosol | 3.2.1.20 | malZ [b0403] | -
MALTATr: maltose O-acetyltransferase | Acetyl-CoA + Maltose <=> Acetyl-maltose + CoA | cytosol | 2.3.1.79 | maa [b0459] | -
AAMYLpp: alpha-amylase (periplasm) | 1,4-alpha-D-glucan => Maltohexaose | periplasm | - | malS [b3571] | -
AB6PGH: Arbutin 6-phosphate glucohydrolase | Arbutin 6-phosphate + H2O => D-Glucose 6-phosphate + Hydroquinone | cytosol | 3.2.1.86 | bglA [b2901] | -
ACACCT: acetyl-CoA:acetoacetyl-CoA transferase | Acetoacetate + Acetyl-CoA => Acetoacetyl-CoA + Acetate | cytosol | 2.8.3.8, 2.8.3.9 | atoA [b2222] and atoD [b2221] | -
ACM6PH: N-acetylmuramate 6-phosphate hydrolase | N-acetylmuramate 6-phosphate + H2O => N-Acetyl-D-glucosamine 6-phosphate + D-Lactate | cytosol | 4.2.1.126 | - | -
AGDC: N-acetylglucosamine-6-phosphate deacetylase | N-Acetyl-D-glucosamine 6-phosphate + H2O => Acetate + D-Glucosamine 6-phosphate | cytosol | 3.5.1.25 | nagA [b0677] | -
G6PDA: glucosamine-6-phosphate deaminase | D-Glucosamine 6-phosphate + H2O => D-Fructose 6-phosphate + Ammonium | cytosol | 3.5.99.6 | nagB [b0678] | -
AMANAPEr: N-acetylmannosamine 6-phosphate epimerase | N-Acetyl-D-mannosamine 6-phosphate <=> N-Acetyl-D-glucosamine 6-phosphate | cytosol | 5.1.3.9 | nanE [b3223] | -
ACNML: N-Acetylneuraminate lyase | N-Acetylneuraminate => N-Acetyl-D-mannosamine + Pyruvate | cytosol | 4.1.3.3 | nanA [b3225] | -
AMANK: N-acetyl-D-mannosamine kinase | N-Acetyl-D-mannosamine + ATP => N-Acetyl-D-mannosamine 6-phosphate + ADP + H+ | cytosol | 2.7.1.60 | nanK [b3222] | -
ADNUC: adenosine hydrolase | Adenosine + H2O => Adenine + D-Ribose | cytosol | 3.2.2.1, 3.2.2.7, 3.2.2.8 | rihC [b0030] | -
RBK: ribokinase | ATP + D-Ribose => ADP + H+ + alpha-D-Ribose 5-phosphate | cytosol | 2.7.1.15 | rbsK [b3752] | -
PPM: phosphopentomutase | alpha-D-Ribose 1-phosphate <=> alpha-D-Ribose 5-phosphate | cytosol | 5.4.2, 5.4.2.2, 5.4.2.7 | yhfW [b3380] or deoB [b4383] | -
R5PP: ribose 5-phosphate phosphatase | H2O + alpha-D-Ribose 5-phosphate => Phosphate + D-Ribose | cytosol | - | ybiV [b0822] | -
ALCD19: alcohol dehydrogenase (glycerol) | D-Glyceraldehyde + H+ + NADH <=> Glycerol + NAD+ | cytosol | 1.1.1.21, 1.1.1.72 | frmA [b0356] | -
GLYCDx: Glycerol dehydrogenase | Glycerol + NAD+ => Dihydroxyacetone + H+ + NADH | cytosol | 1.1.1.6 | gldA [b3945] | -
DHAPT: Dihydroxyacetone phosphotransferase | Dihydroxyacetone + Phosphoenolpyruvate => Dihydroxyacetone phosphate + Pyruvate | cytosol | 2.7.1.121 | ptsH [b2415] and dhaK [b1200] and dhaL [b1199] and ptsI [b2416] and dhaM [b1198] | -
GLYK: glycerol kinase | ATP + Glycerol => ADP + Glycerol 3-phosphate + H+ | cytosol | 2.7.1.30 | glpK [b3926] | -
G3PT: glycerol-3-phosphatase | Glycerol 3-phosphate + H2O => Glycerol + Phosphate | cytosol | 3.1.3.2, 3.1.3.21 | ybiV [b0822] | -
ALDD3y: aldehyde dehydrogenase (propanal, NADP) | H2O + NADP+ + Propanal => 2 H+ + NADPH + Propionate (n-C3:0) | cytosol | - | aldB [b3588] | -
ALDD4: aldehyde dehydrogenase (butanal, NAD) | Butanal + H2O + NAD+ => Butyrate (n-C4:0) + 2 H+ + NADH | cytosol | - | - | -
BUTCT: Acetyl-CoA:butyrate-CoA transferase | Acetyl-CoA + Butyrate (n-C4:0) => Acetate + Butanoyl-CoA | cytosol | 2.8.3.8 | atoA [b2222] and atoD [b2221] | -
ALLK: Allose kinase | D-Allose + ATP => ADP + D-Allose 6-phosphate + H+ | cytosol | 2.7.1.55 | alsK [b4084] | -
ALLPI: Allose 6-phosphate isomerase | D-Allose 6-phosphate <=> Allulose 6-phosphate | cytosol | 5.3.1.6 | rpiB [b4090] | -
ALLTAMH: allantoate amidohydrolase | Allantoate + 2 H2O + 2 H+ => CO2 + 2 Ammonium + (-)-Ureidoglycolate | cytosol | 3.5.3.9 | allC [b0516] | -
URDGLYCD: ureidoglycolate dehydrogenase | NAD+ + (-)-Ureidoglycolate => H+ + NADH + Oxalureate | cytosol | 1.1.1.154, 1.1.1.350 | allD [b0517] | -
ALTRH: altronate hydrolase | D-Altronate => 2-Dehydro-3-deoxy-D-gluconate + H2O | cytosol | 4.2.1.7 | uxaA [b3091] | -
DDGLK: _2-dehydro-3-deoxygluconokinase | 2-Dehydro-3-deoxy-D-gluconate + ATP => 2-Dehydro-3-deoxy-D-gluconate 6-phosphate + ADP + H+ | cytosol | 2.7.1.178, 2.7.1.45 | kdgK [b3526] | -
ARAI: L-arabinose isomerase | L-Arabinose <=> L-Ribulose | cytosol | 5.3.1.4, 5.3.1.5 | araA [b0062] | -
RBK_L1: L-ribulokinase (L-ribulose) | ATP + L-Ribulose => ADP + H+ + L-Ribulose 5-phosphate | cytosol | 2.7.1.16 | araB [b0063] | -
RBP4E: L-ribulose-phosphate 4-epimerase | L-Ribulose 5-phosphate <=> D-Xylulose 5-phosphate | cytosol | 5.1.3.4 | ulaF [b4198] or araD [b0061] or sgbE [b3583] | -
ASCBPL: L-ascorbate 6-phosphate lactonase | L-ascorbate-6-phosphate + H2O => 3-keto-L-gulonate-6-phosphate + H+ | cytosol | 3.1.1, 3.1.1.- | ulaG [b4192] | -
KG6PDC: _3-keto-L-gulonate 6-phosphate decarboxylase | 3-keto-L-gulonate-6-phosphate + H+ => CO2 + L-Xylulose 5-phosphate | cytosol | 4.1.1.85 | ulaD [b4196] or sgbH [b3581] | -
X5PL3E: L-xylulose 5-phosphate 3-epimerase | L-Xylulose 5-phosphate => L-Ribulose 5-phosphate | cytosol | 5.-.-.-, 5.1.3.22 | ulaE [b4197] | -
CINNDO: Cinnamate dioxygenase | trans-Cinnamate + H+ + NADH + O2 => cis-3-(3-carboxyethenyl)-3,5-cyclohexadiene-1,2-diol + NAD+ | cytosol | 1.14.12.19 | hcaD [b2542] and hcaF [b2539] and hcaE [b2538] and hcaC [b2540] | -
DHCIND: _2,3-dihydroxycinnamate dehydrogenase | cis-3-(3-carboxyethenyl)-3,5-cyclohexadiene-1,2-diol + NAD+ => 2,3-dihydroxicinnamic acid + H+ + NADH | cytosol | 1.3.1.87 | hcaB [b2541] | -
CYTDH: Cytidine hydrolase | Cytidine + H2O => Cytosine + D-Ribose | cytosol | 3.2.2.3, 3.2.2.8 | rihB [b2162] or rihC [b0030] or rihA [b0651] | -
DAPAL: _2,3-diaminopropionate amonnia lyase | 2,3-diaminopropionate + H2O => 2 Ammonium + Pyruvate | cytosol | 4.3.1.15 | ygeX [b2871] | -
DKGLCNR1: _2,5-diketo-D-gluconate reductase | 2,5-diketo-D-gluconate + H+ + NADPH => 2-Dehydro-L-gulonate + NADP+ | cytosol | - | dkgA [b3012] or dkgB [b0207] | -
2DGULRx: _2-dehydro-L-gulonate reductase (NADH) | 2-Dehydro-L-gulonate + H+ + NADH => L-Idonate + NAD+ | cytosol | - | ghrB [b3553] | -
IDOND: L-idonate 5-dehydrogenase | 5-Dehydro-D-gluconate + H+ + NADH <=> L-Idonate + NAD+ | cytosol | 1.1.1.264, 1.1.1.366 | idnD [b4267] | -
2DGULRy: _2-dehydro-L-gulonate reductase (NADPH) | 2-Dehydro-L-gulonate + H+ + NADPH => L-Idonate + NADP+ | cytosol | - | ghrB [b3553] | -
DKGLCNR2x: _2,5-diketo-D-gluconate reductase (NADH) | 2,5-diketo-D-gluconate + H+ + NADH => 5-Dehydro-D-gluconate + NAD+ | cytosol | - | ghrB [b3553] | -
IDOND2: L-indonate 5-dehydrogenase (NADP) | 5-Dehydro-D-gluconate + H+ + NADPH => L-Idonate + NADP+ | cytosol | 1.1.1.264 | idnD [b4267] | -
DKGLCNR2y: _2,5-diketo-D-gluconate reductase (NADPH) | 2,5-diketo-D-gluconate + H+ + NADPH => 5-Dehydro-D-gluconate + NADP+ | cytosol | 1.1.1, 1.1.1.215 | ghrB [b3553] | -
DOGULNR: _2,3 dioxo-L-gulonate reductase | 2,3-Dioxo-L-gulonate + H+ + NADH => 3-Dehydro-L-gulonate + NAD+ | cytosol | 1.1.1.130 | yiaK [b3575] | -
3KGK: _3-keto-L-gulonate kinase | 3-Dehydro-L-gulonate + ATP => 3-keto-L-gulonate-6-phosphate + ADP + H+ | cytosol | 2.7.1.53 | lyxK [b3580] | -
FCI: L-fucose isomerase | L-Fucose <=> L-fuculose | cytosol | 5.3.1.3 | fucI [b2802] | -
FCLK: L-fuculokinase | ATP + L-fuculose => ADP + L-Fuculose 1-phosphate + H+ | cytosol | 2.7.1.51 | fucK [b2803] | -
FFSD: beta-fructofuranosidase | H2O + Sucrose 6-phosphate => D-Fructose + D-Glucose 6-phosphate | cytosol | 3.2.1.26 | - | -
FRUK: fructose-1-phosphate kinase | ATP + D-Fructose 1-phosphate => ADP + D-Fructose 1,6-bisphosphate + H+ | cytosol | 2.7.1.56 | fruK [b2168] | -
FRULYSE: fructoselysine 3-epimerase | psicoselysine <=> fructoselysine | cytosol | - | frlC [b4474] | -
FRULYSK: Fructoselysine Kinase | ATP + fructoselysine => ADP + fructoselysine Phosphate + H+ | cytosol | - | frlD [b3374] | -
G2PPpp: glycerol 2-phosphate phosphatase (periplasmic) | Glycerol 2-phosphate + H2O => Glycerol + Phosphate | periplasm | 3.1.3.19 | aphA [b4055] | -
GALCTD: galactarate dehydratase | D-Galactarate => 5-Dehydro-4-deoxy-D-glucarate + H2O | cytosol | 4.2.1.42 | garD [b3128] | -
GLCRAL: _5-dehydro-4-deoxyglucarate aldolase | 5-Dehydro-4-deoxy-D-glucarate => 2-Hydroxy-3-oxopropanoate + Pyruvate | cytosol | 4.1.2.20 | garL [b3126] | -
HPYRI: hydroxypyruvate isomerase | Hydroxypyruvate <=> 2-Hydroxy-3-oxopropanoate | cytosol | 5.3.1.22 | hyi [b0508] | -
TRSARr: tartronate semialdehyde reductase | 2-Hydroxy-3-oxopropanoate + H+ + NADH <=> (R)-Glycerate + NAD+ | cytosol | 1.1.1, 1.1.1.60 | glxR [b0509] or garR [b3125] | -
GALCTLO: L-galactonate oxidoreductase | L-Galactonate + NAD+ => H+ + NADH + D-Tagaturonate | cytosol | 1.1.1. | lgoD [b4358] | -
GUI2: glucuronate isomerase (D-galacturonate) | D-Galacturonate <=> D-Tagaturonate | cytosol | 5.3.1.12 | uxaC [b3092] | -
TAGURr: tagaturonate reductase | D-Altronate + NAD+ <=> H+ + NADH + D-Tagaturonate | cytosol | 1.1.1.58 | uxaB [b1521] | -
GALCTND: galactonate dehydratase | D-Galactonate => 2-Dehydro-3-deoxy-D-galactonate + H2O | cytosol | 4.2.1.140, 4.2.1.6 | dgoD [b4478] | -
DDGALK: _2-dehydro-3-deoxygalactonokinase | 2-Dehydro-3-deoxy-D-galactonate + ATP => 2-Dehydro-3-deoxy-D-galactonate 6-phosphate + ADP + H+ | cytosol | 2.7.1.178, 2.7.1.58 | dgoK [b3693] | -
GALM2pp: aldose-1-epimerase | beta D-Galactose => D-Galactose | periplasm | 5.1.3.3 | galM [b0756] | -
GALS3: a-galactosidase (melibiose) | H2O + Melibiose => D-Galactose + D-Glucose | cytosol | 3.2.1.22 | melA [b4119] | -
GALKr: galactokinase | ATP + D-Galactose <=> ADP + alpha-D-Galactose 1-phosphate + H+ | cytosol | 2.7.1.6 | galK [b0757] or wcaK [b2045] | -
GLCRD: glucarate dehydratase | D-Glucarate => 5-Dehydro-4-deoxy-D-glucarate + H2O | cytosol | 4.2.1.40 | gudD [b2787] or gudX [b2788] | -
GLTPD: Galactitol-1-phosphate dehydrogenase | Galactitol 1-phosphate + NAD+ <=> H+ + NADH + D-Tagatose 6-phosphate | cytosol | 1.1.1.251, 1.1.1. | gatD [b2091] | -
PFK_2: Phosphofructokinase | ATP + D-Tagatose 6-phosphate => ADP + H+ + D-Tagatose 1,6-biphosphate | cytosol | 2.7.1.11, 2.7.1.144, 2.7.1.56 | pfkA [b3916] | -
GUI1: glucuronate isomerase (D-glucuronate) | D-Glucuronate <=> D-Fructuronate | cytosol | 5.3.1.12 | uxaC [b3092] | -
MANAO: Mannonate oxidoreductase | D-Mannonate + NAD+ <=> D-Fructuronate + H+ + NADH | cytosol | 1.1.1.57 | uxuB [b4323] | -
HPYRRx: Hydroxypyruvate reductase (NADH) | H+ + Hydroxypyruvate + NADH => (R)-Glycerate + NAD+ | cytosol | 1.1.1.26, 1.1.1.29, 1.1.1.81 | ghrA [b1033] or ghrB [b3553] | -
HPYRRy: Hydroxypyruvate reductase (NADPH) | H+ + Hydroxypyruvate + NADPH => (R)-Glycerate + NADP+ | cytosol | 1.1.1, 1.1.1.79, 1.1.1.81 | ghrB [b3553] or ghrA [b1033] | -
HXCT: Acetyl-CoA:hexanoate-CoA transferase | Acetyl-CoA + Hexanoate (n-C6:0) => Acetate + Hexanoyl-CoA (n-C6:0CoA) | cytosol | 2.8.3.8 | atoA [b2222] and atoD [b2221] | -
LACZ: b-galactosidase | H2O + Lactose => D-Galactose + D-Glucose | cytosol | 3.2.1.108, 3.2.1.23 | lacZ [b0344] | -
LACZpp: b-galactosidase | H2O + Lactose => D-Galactose + D-Glucose | periplasm | 3.2.1.108, 3.2.1.23 | bglX [b2132] | -
LYXI: Lyxose isomerase | L-Lyxose => L-Xylulose | cytosol | 5.3.1.- | rhaA [b3903] | -
XYLK2: L-xylulokinase | ATP + L-Xylulose => ADP + H+ + L-Xylulose 5-phosphate | cytosol | 2.7.1.53 | araB [b0063] or lyxK [b3580] | -
MALDDH: malate decarboxylating oxidoreductase (decarboxylating) | D-Malate + NAD+ => CO2 + NADH + Pyruvate | cytosol | 1.1.1.83 | dmlA [b1800] | -
MANPGH: _2-O-alpha-mannosyl-6-phosphate-D-glycerate hydrolase | H2O + 2(alpha-D-Mannosyl-6-phosphate)-D-glycerate => (R)-Glycerate + D-Mannose 6-phosphate | cytosol | 3.2.1.170 | mngB [b0732] | -
MN6PP: mannose 6-phosphate phosphatase | H2O + D-Mannose 6-phosphate => D-Mannose + Phosphate | cytosol | - | ybiV [b0822] | -
HEX4: hexokinase (D-mannose:ATP) | ATP + D-Mannose => ADP + H+ + D-Mannose 6-phosphate | cytosol | 2.7.1.1, 2.7.1.7 | - | -
PMANM: phosphomannomutase | D-Mannose 1-phosphate <=> D-Mannose 6-phosphate | cytosol | 5.4.2.8 | cpsG [b2048] | -
MNNH: D-mannonate hydrolyase | D-Mannonate => 2-Dehydro-3-deoxy-D-gluconate + H2O | cytosol | 4.2.1.8 | uxuA [b4322] | -
OBTFL: _2-Oxobutanoate formate lyase | 2-Oxobutanoate + CoA => Formate + Propanoyl-CoA | cytosol | 2.3.1, 2.3.1.54 | (grcA [b2579] and (pflA [b0902] and pflB [b0903])) or (pflA [b0902] and tdcE [b3114]) or (pflA [b0902] and pflB [b0903]) | -
PACCOAL: phenylacetate-CoA ligase | ATP + CoA + Phenylacetic acid => AMP + Phenylacetyl-CoA + Diphosphate | cytosol | 6.2.1.30 | paaK [b1398] | -
PGLYCP: Phosphoglycolate phosphatase | 2-Phosphoglycolate + H2O => Glycolate + Phosphate | cytosol | 3.1.3.18 | gph [b3385] | -
GLYCTO2: Glycolate oxidase | Glycolate + Ubiquinone-8 => Glyoxylate + Ubiquinol-8 | cytosol | - | glcF [b4467] and glcD [b2979] and glcE [b4468] | -
GLYCTO3: Glycolate oxidase | Glycolate + Menaquinone 8 => Glyoxylate + Menaquinol 8 | cytosol | - | glcF [b4467] and glcD [b2979] and glcE [b4468] | -
GLYCTO4: Glycolate oxidase | 2-Demethylmenaquinone 8 + Glycolate => 2-Demethylmenaquinol 8 + Glyoxylate | cytosol | - | glcF [b4467] and glcD [b2979] and glcE [b4468] | -
PHYTSpp: Phytase (periplasm) | 6 H2O + myo-Inositol hexakisphosphate => myo-Inositol + 6 Phosphate | periplasm | - | appA [b0980] | -
PPM2: phosphopentomutase 2 (deoxyribose) | 2-Deoxy-D-ribose 1-phosphate <=> 2-Deoxy-D-ribose 5-phosphate | cytosol | 5.4.2.7 | deoB [b4383] | -
DRPA: deoxyribose-phosphate aldolase | 2-Deoxy-D-ribose 5-phosphate => Acetaldehyde + Glyceraldehyde 3-phosphate | cytosol | 4.1.2.4 | deoC [b4381] | -
PPPNDO: Phenylpropanoate Dioxygenase | H+ + NADH + O2 + Phenylpropanoate => cis-3-(3-carboxyethyl)-3,5-cyclohexadiene-1,2-diol + NAD+ | cytosol | 1.14.12.19 | hcaD [b2542] and hcaF [b2539] and hcaE [b2538] and hcaC [b2540] | -
DHPPD: _2,3-dihydroxyphenylpropionate dehydrogenase | cis-3-(3-carboxyethyl)-3,5-cyclohexadiene-1,2-diol + NAD+ => 3-(2,3-Dihydroxyphenyl)propanoate + H+ + NADH | cytosol | 1.3.1.87 | hcaB [b2541] | -
R1PK: ribose 1-phosphokinase | ATP + alpha-D-Ribose 1-phosphate => ADP + H+ + D-Ribose 1,5-bisphosphate | cytosol | - | - | -
R15BPK: ribose-1,5-bisphosphokinase | ATP + D-Ribose 1,5-bisphosphate => ADP + 5-Phospho-alpha-D-ribose 1-diphosphate | cytosol | 2.7.4.23 | phnN [b4094] | -
R5PPpp: ribose 5-phosphate phosphatase | H2O + alpha-D-Ribose 5-phosphate => Phosphate + D-Ribose | periplasm | - | aphA [b4055] | -
RMI: L-rhamnose isomerase | L-Rhamnose <=> L-Rhamnulose | cytosol | 5.3.1.14 | rhaA [b3903] | -
RMK: rhamnulokinase | ATP + L-Rhamnulose => ADP + H+ + L-Rhamnulose 1-phosphate | cytosol | 2.7.1.5 | rhaB [b3904] | -
TARTD: L(+)-tartrate dehydratase | L-tartrate => H2O + Oxaloacetate | cytosol | 4.2.1.32 | ttdB [b3062] and ttdA [b3061] | -
TAUDO: Taurine dioxygenase | 2-Oxoglutarate + O2 + Taurine => Aminoacetaldehyde + CO2 + H+ + Sulfite + Succinate | cytosol | 1.14.11.17 | tauD [b0368] | -
TREHpp: alpha,alpha-trehalase (periplasm) | H2O + Trehalose => 2 D-Glucose | periplasm | 3.2.1.28 | treA [b1197] | -
UACGALPpp: UDP-N-acetyl-D-galactosamine pyrophosphohydrolase (periplasm) | H2O + UDP-N-acetyl-D-galactosamine => N-Acetyl-D-galactosamine 1-phosphate + 2 H+ + UMP | periplasm | 3.6.1.45 | ushA [b0480] | -
ACGAL1PPpp: N-acetyl-D-galactosamine 1-phosphatase (periplasm) | N-Acetyl-D-galactosamine 1-phosphate + H2O => N-Acetyl-D-galactosamine + Phosphate | periplasm | 3.1.3.10 | - | -
UACGAMPpp: UDP-N-acetyl-D-glucosamine pyrophosphohydrolase (periplasm) | H2O + UDP-N-acetyl-D-glucosamine => N-Acetyl-D-glucosamine 1-phosphate + 2 H+ + UMP | periplasm | 3.6.1.45 | ushA [b0480] | -
ACGAM1PPpp: N-acetyl-D-glucosamine 1-phosphatase (periplasm) | N-Acetyl-D-glucosamine 1-phosphate + H2O => N-Acetyl-D-glucosamine + Phosphate | periplasm | 3.1.3.10 | - | -
UDPGALPpp: UDPgalactose pyrophosphohydrolase | H2O + UDPgalactose => alpha-D-Galactose 1-phosphate + 2 H+ + UMP | periplasm | 3.6.1.45 | ushA [b0480] | -
GAL1PPpp: D-galactose 1-phosphatase | alpha-D-Galactose 1-phosphate + H2O => D-Galactose + Phosphate | periplasm | 3.1.3.94 | agp [b1002] | -
UDPGPpp: UDPglucose pyrophosphohydrolase | H2O + UDPglucose => D-Glucose 1-phosphate + 2 H+ + UMP | periplasm | 3.6.1.45, 3.6.1.8, 3.6.1.9 | ushA [b0480] | -
UGLCURPpp: UDP-D-glucuronate pyrophosphohydrolase (periplasm) | H2O + UDP-D-glucuronate => D-Glucuronate 1-phosphate + 2 H+ + UMP | periplasm | - | ushA [b0480] | -
GUR1PPpp: Glucuronate 1-phosphate phosphatase (periplasm) | D-Glucuronate 1-phosphate + H2O => D-Glucuronate + Phosphate | periplasm | - | - | -
URIH: Uridine hydrolase | H2O + Uridine => D-Ribose + Uracil | cytosol | 3.2.2.3 | rihB [b2162] or rihC [b0030] or rihA [b0651] | -
XYLI1: xylose isomerase | D-Xylose <=> D-Xylulose | cytosol | 5.3.1.5 | xylA [b3565] | -
XYLK: xylulokinase | ATP + D-Xylulose => ADP + H+ + D-Xylulose 5-phosphate | cytosol | 2.7.1.17 | xylB [b3564] or araB [b0063] | -
GGGABADr: gamma-glutamyl-gamma aminobutyric acid dehydrogenase | gamma-glutamyl-gamma-butyraldehyde + H2O + NADP+ <=> gamma-glutamyl-gamma aminobutyric acid + 2 H+ + NADPH | cytosol | 1.2.1.- | puuC [b1300] | -
GGGABAH: gamma-glutamyl-gamma-aminobutyric acid hydrolase | gamma-glutamyl-gamma aminobutyric acid + H2O => 4-Aminobutanoate + L-Glutamate | cytosol | 3.5.1.94 | puuD [b1298] | -
GGPTRCS: gamma glutamyl putrescine synthase | ATP + L-Glutamate + Putrescine => ADP + gamma-glutamyl-putrescine + H+ + Phosphate | cytosol | 6.3.1.11 | puuA [b1297] | -
GGPTRCO: gamma glutamyl putrescine oxidase | gamma-glutamyl-putrescine + H2O + O2 => gamma-glutamyl-gamma-butyraldehyde + Hydrogen peroxide + Ammonium | cytosol | - | puuB [b1301] | -

Genes: ghrB, mhpA, lyxK, idnO, kdsD, gutQ, amyA, malS, bglA, atoA, atoD, prpE, nanA, rihC, nagA, frmA, puuC, aldB, alsK, rpiB, allC, alsE, uxaA, malQ, nanE, nanK, araA, ulaG, hcaD, hcaF, hcaE, hcaC, rihB, rihA, ygeX, dgoK, kdgK, dgoA, ptsH, dhaK, dhaL, ptsI, dhaM, hcaB, mhpB, dkgA, dkgB, yiaK, deoC, ybiV, fucI, fucK, ygbL, fucA, fruK, frlB, frlC, frlD, aphA, gpsA, nagB, agp, garD, lgoD, dgoD, galK, wcaK, galM, melA, puuD, puuB, puuA, maa, garL, gudD, gudX, gatD, gldA, glcF, glcD, glcE, glpK, gntK, idnK, uxaC, mak, mhpC, mhpE, hyi, ghrA, idnD, ulaD, sgbH, lacZ, bglX, aldA, fucO, rhaA, mtlD, dmlA, manA, uxuB, mngB, prpD, prpB, prpC, malZ, malP, scpB, scpA, uxuA, grcA, pflA, pflB, tdcE, mhpD, paaK, pfkA, gph, pgm, yqaB, appA, cpsG, tdcD, scpC, yhfW, deoB, pta, phnN, rbsK, araB, ulaF, araD, sgbE, rhaB, rhaD, srlD, uxaB, ttdB, ttdA, tauD, kbaY, kbaZ, gatY, gatZ, treC, otsB, otsA, treF, treA, glxR, garR, ushA, galE, galT, allD, ulaE, xylA, xylB